Methane metabolism - Lactococcus lactis subsp. cremoris UC509.9
KEGG pathway lli00680
Organism: Lactococcus lactis subsp. cremoris UC509.9 (Prokaryotes > Bacteria > Bacilli > Lactococcus)
The steps and any description are KEGG's general ones. This genome's genes are matched to them by orthology.
Class: Metabolism > Energy metabolism

## Serine biosynthesis, glycerate-3P => serine (module M00020, complete in this genome)
Step 1: 3-Phospho-D-glycerate => 3-Phosphonooxypyruvate. 3-Phospho-D-glycerate + NAD+ <=> 3-Phosphonooxypyruvate + NADH + H+ (R01513, EC 1.1.1.95). Catalysed by D-3-phosphoglycerate dehydrogenase / 2-oxoglutarate reductase: serA (uc509_0605).
Step 2: 3-Phosphonooxypyruvate => O-Phospho-L-serine. O-Phospho-L-serine + 2-Oxoglutarate <=> 3-Phosphonooxypyruvate + L-Glutamate (R04173, EC 2.6.1.52). Catalysed by phosphoserine aminotransferase: serC (uc509_0604).
Step 3: O-Phospho-L-serine => L-Serine. O-Phospho-L-serine + H2O <=> L-Serine + Orthophosphate (R00582, EC 3.1.3.3). Catalysed by phosphoserine phosphatase: serB (uc509_0606).

## Formaldehyde assimilation, ribulose monophosphate pathway (module M00345, partly present)
Step 1: D-Ribulose 5-phosphate + Formaldehyde => D-arabino-Hex-3-ulose 6-phosphate. Reaction R05338. No gene is listed for this step.
Step 2: D-arabino-Hex-3-ulose 6-phosphate => D-Fructose 6-phosphate. Reaction R05339. No gene is listed for this step.
Step 3: D-Fructose 6-phosphate => D-Fructose 1,6-bisphosphate. ATP + D-Fructose 6-phosphate <=> ADP + D-Fructose 1,6-bisphosphate (R00756, EC 2.7.1.11). Catalysed by 6-phosphofructokinase 1: pfk (uc509_1348).
Step 4: D-Fructose 1,6-bisphosphate <=> D-Glyceraldehyde 3-phosphate. D-Fructose 1,6-bisphosphate <=> Glycerone phosphate + D-Glyceraldehyde 3-phosphate (R01068, EC 4.1.2.13). Catalysed by fructose-bisphosphate aldolase, class II: fbaA (uc509_1883).

## Further reactions
Glycine => L-Serine. 5,10-Methylenetetrahydrofolate + Glycine + H2O <=> Tetrahydrofolate + L-Serine (R00945, EC 2.1.2.1). Catalysed by glycine hydroxymethyltransferase: glyA (uc509_0602).
2-Phospho-D-glycerate <=> Phosphoenolpyruvate. 2-Phospho-D-glycerate <=> Phosphoenolpyruvate + H2O (R00658, EC 4.2.1.11). Catalysed by enolase 1/2/3: eno (uc509_0278), eno (uc509_0652).
Acetate <=> Acetyl phosphate. ATP + Acetate <=> ADP + Acetyl phosphate (R00315, EC 2.7.2.1). Catalysed by acetate kinase: ackA2 (uc509_1981), ackA1 (uc509_1982).
Acetyl phosphate <=> Acetyl-CoA. Acetyl-CoA + Orthophosphate <=> CoA + Acetyl phosphate (R00230, EC 2.3.1.8). Catalysed by phosphate acetyltransferase: eutD (uc509_1611).
L-Serine => 5,10-Methylenetetrahydromethanopterin. L-Serine + 5,6,7,8-Tetrahydromethanopterin <=> 5,10-Methylenetetrahydromethanopterin + Glycine + H2O (R09099, EC 2.1.2.1). Catalysed by glycine hydroxymethyltransferase: glyA.
2-Phospho-D-glycerate <=> 3-Phospho-D-glycerate (R01518, EC 5.4.2.11). Catalysed by 2,3-bisphosphoglycerate-dependent phosphoglycerate mutase: gpmA (uc509_0353), uc509_1659.

## Modules complete in this genome
Serine biosynthesis, glycerate-3P => serine (M00020)
